Transport in Mycobacterium tuberculosis H37Rv
Subsystem of sMtb_sbml_2 (erolkavvas/iEK1011_materials), a genome-scale metabolic model of Mycobacterium tuberculosis H37Rv. It holds 163 reactions and 91 genes.

- H+ [cytoplasm] + Nitrate [extracellular] <=> H+ [extracellular] + Nitrate [cytoplasm]. T00244, no gene assigned.
- NH3 [extracellular] <=> NH3 [cytoplasm]. T00014, encoded by amt [Rv2920c].
- H+ [extracellular] <=> H+ [cytoplasm]. T00080, encoded by yjcE [Rv2287] or Rv3236c.
- Icosanoic acid [extracellular] <=> Icosanoic acid [cytoplasm]. T06425, no gene assigned.
- H+ [cytoplasm] + Adenosine [extracellular] <=> H+ [extracellular] + Adenosine [cytoplasm]. T00212, no gene assigned.
- H+ [cytoplasm] + Ethanol [extracellular] <=> H+ [extracellular] + Ethanol [cytoplasm]. T00469, no gene assigned.
- H+ [cytoplasm] + (S)-Lactate [extracellular] <=> H+ [extracellular] + (S)-Lactate [cytoplasm]. T00186, encoded by Rv0191.
- CO2 [extracellular] <=> CO2 [cytoplasm]. T00011, no gene assigned.
- Triacylglycerol [extracellular] <=> Triacylglycerol [cytoplasm]. T00422, no gene assigned.
- hexacosanoate [extracellular] <=> hexacosanoate [cytoplasm]. THEXC, no gene assigned.
- H+ [cytoplasm] + L-Tyrosine [extracellular] <=> L-Tyrosine [cytoplasm] + H+ [extracellular]. T00082, no gene assigned.
- ATP [cytoplasm] + H2O [cytoplasm] + Cobamide coenzyme [extracellular] => ADP [cytoplasm] + Orthophosphate [cytoplasm] + Cobamide coenzyme [cytoplasm]. T00194, encoded by bacA [Rv1819c].
- H+ [extracellular] + alpha-D-Galactose [extracellular] <=> H+ [cytoplasm] + alpha-D-Galactose [cytoplasm]. T00984, encoded by sugI [Rv3331].
- 4-Hydroxybenzyl alcohol [extracellular] <=> 4-Hydroxybenzyl alcohol [cytoplasm]. T17467, no gene assigned.
- Hypoxanthine [extracellular] <=> Hypoxanthine [cytoplasm]. T00262, no gene assigned.
- H+ [cytoplasm] + Acetate [extracellular] <=> H+ [extracellular] + Acetate [cytoplasm]. T00033, no gene assigned.
- D-Glyceraldehyde 3-phosphate [extracellular] <=> D-Glyceraldehyde 3-phosphate [cytoplasm]. T00118, no gene assigned.
- H+ [cytoplasm] + 2-Oxoglutarate [extracellular] <=> 2-Oxoglutarate [cytoplasm] + H+ [extracellular]. T00026, no gene assigned.
- H+ [cytoplasm] + (R)-Lactate [extracellular] <=> H+ [extracellular] + (R)-Lactate [cytoplasm]. T00256, no gene assigned.
- Anthranilate [extracellular] <=> Anthranilate [cytoplasm]. T00108, no gene assigned.
- Pyridoxine [extracellular] <=> Pyridoxine [cytoplasm]. T00314, no gene assigned.
- (9Z)-Octadecenoic acid [extracellular] <=> (9Z)-Octadecenoic acid [cytoplasm]. T00712, no gene assigned.
- Xanthine [extracellular] <=> Xanthine [cytoplasm]. T00385, no gene assigned.
- L-Citrulline [extracellular] <=> L-Citrulline [cytoplasm]. T00327, no gene assigned.
- ATP [cytoplasm] + H2O [cytoplasm] + Cellobiose [extracellular] => ADP [cytoplasm] + Orthophosphate [cytoplasm] + Cellobiose [cytoplasm]. T00185, encoded by (uspA [Rv2316] and uspB [Rv2317] and uspC [Rv2318]) or (lpqY [Rv1235] and sugA [Rv1236] and sugB [Rv1237] and sugC [Rv1238]) or (Rv2038c and Rv2039c and Rv2040c and Rv2041c).
- D-Fructose [extracellular] + Phosphoenolpyruvate [cytoplasm] => Pyruvate [cytoplasm] + D-Fructose 1-phosphate [cytoplasm]. T00095b, no gene assigned.
- H+ [cytoplasm] + Pyruvate [extracellular] <=> Pyruvate [cytoplasm] + H+ [extracellular]. T00022, no gene assigned.
- Riboflavin [extracellular] <=> Riboflavin [cytoplasm]. T00255, no gene assigned.
- ATP [cytoplasm] + H2O [cytoplasm] => ADP [cytoplasm] + Orthophosphate [extracellular]. T00009b, encoded by (pstS1 [Rv0934] and pstA2 [Rv0936] and pstC1 [Rv0935] and pstB [Rv0933]) or (pstS2 [Rv0932c] and pstA1 [Rv0930] and pstC2 [Rv0929] and pstB [Rv0933]) or (pstS3 [Rv0928] and pstA1 [Rv0930] and pstS3 [Rv0928] and pstB [Rv0933]) or pitA [Rv0545c] or pitB [Rv2281].
- ATP [cytoplasm] + H2O [cytoplasm] + Orthophosphate [extracellular] => ADP [cytoplasm] + 2 Orthophosphate [cytoplasm]. T00009a, encoded by (pstS1 [Rv0934] and pstA2 [Rv0936] and pstC1 [Rv0935] and pstB [Rv0933]) or (pstS2 [Rv0932c] and pstA1 [Rv0930] and pstC2 [Rv0929] and pstB [Rv0933]) or (pstS3 [Rv0928] and pstA1 [Rv0930] and pstS3 [Rv0928] and pstB [Rv0933]) or pitA [Rv0545c] or pitB [Rv2281].
- H+ [cytoplasm] + Guanosine [extracellular] <=> H+ [extracellular] + Guanosine [cytoplasm]. T00387, no gene assigned.
- ATP [cytoplasm] + H2O [cytoplasm] + 0.001 Mycobactin with malonyl group [cytoplasm] + 0.0005 Mycobactin with octadecenoyl group [cytoplasm] + 0.0005 Mycobactin with octadecanoyl group [cytoplasm] + Fe3+ [extracellular] => ADP [cytoplasm] + Orthophosphate [cytoplasm] + Fe3+ [cytoplasm]. VIUB, encoded by viuB [Rv2895c] and irtA [Rv1348] and irtB [Rv1349].
- H2O [extracellular] <=> H2O [cytoplasm]. T00001, no gene assigned.
- Phosphoenolpyruvate [cytoplasm] + D-Mannose [extracellular] => Pyruvate [cytoplasm] + D-Mannose 6-phosphate [cytoplasm]. T00159, no gene assigned.
- heptadecanoate [extracellular] <=> heptadecanoate [cytoplasm]. THEPD, no gene assigned.
- H+ [cytoplasm] + Adenine [extracellular] <=> H+ [extracellular] + Adenine [cytoplasm]. T00147, no gene assigned.
- H+ [cytoplasm] + Deoxyadenosine [extracellular] <=> H+ [extracellular] + Deoxyadenosine [cytoplasm]. T00559, no gene assigned.
- Folate [extracellular] <=> Folate [cytoplasm]. T00504, no gene assigned.
- Phosphoenolpyruvate [cytoplasm] + alpha,alpha-Trehalose [extracellular] => Pyruvate [cytoplasm] + alpha,alpha-Trehalose 6-phosphate [cytoplasm]. T01083, no gene assigned.
- L-alpha-Aminoadipic acid [extracellular] <=> L-alpha-Aminoadipic acid [cytoplasm]. T00956, no gene assigned.
- Glycolate [extracellular] <=> Glycolate [cytoplasm]. T00160, no gene assigned.
- D-Fructose [extracellular] + Phosphoenolpyruvate [cytoplasm] => Pyruvate [cytoplasm] + D-Fructose 6-phosphate [cytoplasm]. T00095a, no gene assigned.
- 2 H+ [cytoplasm] + Calcium cation [extracellular] <=> Calcium cation [cytoplasm] + 2 H+ [extracellular]. T00067, encoded by chaA [Rv1607].
- H+ [cytoplasm] + Inosine [extracellular] <=> H+ [extracellular] + Inosine [cytoplasm]. T00294, no gene assigned.
- Phosphatidylcholine [extracellular] <=> Phosphatidylcholine [cytoplasm]. T00157, no gene assigned.
- Pantothenate [extracellular] <=> Pantothenate [cytoplasm]. T00864, no gene assigned.
- H+ [cytoplasm] + Glycine [extracellular] <=> H+ [extracellular] + Glycine [cytoplasm]. T00037, encoded by cycA [Rv1704c].
- H+ [cytoplasm] + L-Serine [extracellular] <=> H+ [extracellular] + L-Serine [cytoplasm]. T00065, encoded by cycA [Rv1704c].
- H+ [cytoplasm] + D-Alanine [extracellular] <=> H+ [extracellular] + D-Alanine [cytoplasm]. T00133, encoded by cycA [Rv1704c].
- ATP [cytoplasm] + H2O [cytoplasm] + Cholesterol [extracellular] => ADP [cytoplasm] + Orthophosphate [cytoplasm] + Cholesterol [cytoplasm]. T00187, encoded by mce4A [Rv3499c] and mce4B [Rv3498c] and mce4C [Rv3497c] and mce4D [Rv3496c] and lprN [Rv3495c] and mce4F [Rv3494c] and yrbE4B [Rv3500c] and yrbE4A [Rv3501c].
- H+ [cytoplasm] + L-Phenylalanine [extracellular] <=> H+ [extracellular] + L-Phenylalanine [cytoplasm]. T00079, no gene assigned.
- Hexadecanoic acid [extracellular] <=> Hexadecanoic acid [cytoplasm]. T00249, no gene assigned.
- Oxygen [extracellular] <=> Oxygen [cytoplasm]. T00007, no gene assigned.
- Hexanoic acid [extracellular] <=> Hexanoic acid [cytoplasm]. T01585, no gene assigned.
- (9Z)-Hexadecenoic acid [extracellular] <=> (9Z)-Hexadecenoic acid [cytoplasm]. T08362, no gene assigned.
- Pentadecanoic acid [extracellular] <=> Pentadecanoic acid [cytoplasm]. T16537, no gene assigned.
- Decanoic acid [extracellular] <=> Decanoic acid [cytoplasm]. T01571, no gene assigned.
- Acetaldehyde [extracellular] <=> Acetaldehyde [cytoplasm]. T00084, no gene assigned.
- Glycerol [extracellular] <=> Glycerol [cytoplasm]. T00116, no gene assigned.
- H+ [cytoplasm] + Nitrite [extracellular] <=> H+ [extracellular] + Nitrite [cytoplasm]. T00088, encoded by (narK2 [Rv1737c] and narK1 [Rv2329c] and narK3 [Rv0261c]) or narU [Rv0267].
- H+ [cytoplasm] + Deoxyinosine [extracellular] <=> H+ [extracellular] + Deoxyinosine [cytoplasm]. T05512, no gene assigned.
- Propanoate [extracellular] <=> Propanoate [cytoplasm]. T00163, no gene assigned.
- Fe2+ [extracellular] <=> Fe2+ [cytoplasm]. T14818, no gene assigned.
- Urea [extracellular] <=> Urea [cytoplasm]. T00086, no gene assigned.
- ATP [cytoplasm] + H2O [cytoplasm] + Sucrose [extracellular] => ADP [cytoplasm] + Orthophosphate [cytoplasm] + Sucrose [cytoplasm]. T00089, encoded by (uspA [Rv2316] and uspB [Rv2317] and uspC [Rv2318]) or (lpqY [Rv1235] and sugA [Rv1236] and sugB [Rv1237] and sugC [Rv1238]) or (Rv2038c and Rv2039c and Rv2040c and Rv2041c).
- Nitric oxide [extracellular] <=> Nitric oxide [cytoplasm]. T00533, no gene assigned.
- H+ [cytoplasm] + Uracil [extracellular] <=> H+ [extracellular] + Uracil [cytoplasm]. T00106, no gene assigned.
- 3-[(3aS,4S,5R,7aS)-5-hydroxy-7a-methyl-1-oxo-octahydro-1H-indene-4-carboxylate [extracellular] <=> 3-[(3aS,4S,5R,7aS)-5-hydroxy-7a-methyl-1-oxo-octahydro-1H-indene-4-carboxylate [cytoplasm]. THIA, no gene assigned.
- H+ [cytoplasm] + L-Tryptophan [extracellular] <=> H+ [extracellular] + L-Tryptophan [cytoplasm]. T00078, no gene assigned.
- Guanine [extracellular] <=> Guanine [cytoplasm]. T00242, no gene assigned.
- Nicotinate [extracellular] <=> Nicotinate [cytoplasm]. T00253, no gene assigned.
- CO [extracellular] <=> CO [cytoplasm]. T00237, no gene assigned.
- Tetradecanoic acid [extracellular] <=> Tetradecanoic acid [cytoplasm]. T06424, no gene assigned.
- Biotin [extracellular] <=> Biotin [cytoplasm]. T00120, no gene assigned.
- Tetracosanoic acid [extracellular] <=> Tetracosanoic acid [cytoplasm]. T08320, no gene assigned.
- 4-Aminobenzoate [extracellular] <=> 4-Aminobenzoate [cytoplasm]. T00568, no gene assigned.
- Nonadecanoic acid [extracellular] <=> Nonadecanoic acid [cytoplasm]. T16535, no gene assigned.
- Dodecanoic acid [extracellular] <=> Dodecanoic acid [cytoplasm]. T02679, no gene assigned.
- ATP [cytoplasm] + H2O [cytoplasm] + Sodium [cytoplasm] => ADP [cytoplasm] + Orthophosphate [cytoplasm] + Sodium [extracellular]. T01330b (EC 3.6.3.-), encoded by ctpE [Rv0908] or ctpF [Rv1997] or ctpG [Rv1992c] or ctpV [Rv0969] or Rv1999c or Rv3253c.
- ATP [cytoplasm] + H2O [cytoplasm] + Sodium [extracellular] => ADP [cytoplasm] + Orthophosphate [cytoplasm] + Sodium [cytoplasm]. T01330a (EC 3.6.3.-), encoded by ctpE [Rv0908] or ctpF [Rv1997] or ctpG [Rv1992c] or ctpV [Rv0969] or Rv1999c or Rv3253c.
- Formate [extracellular] <=> Formate [cytoplasm]. T00058, no gene assigned.
- Succinate [cytoplasm] + Fumarate [extracellular] <=> Fumarate [cytoplasm] + Succinate [extracellular]. T00122c, no gene assigned.
- ATP [cytoplasm] + H2O [cytoplasm] + Fumarate [cytoplasm] => ADP [cytoplasm] + Orthophosphate [cytoplasm] + Fumarate [extracellular]. T00122b, encoded by dctA [Rv2443].
- ATP [cytoplasm] + H2O [cytoplasm] + Fumarate [extracellular] => ADP [cytoplasm] + Orthophosphate [cytoplasm] + Fumarate [cytoplasm]. T00122a, encoded by dctA [Rv2443].
- Succinate [cytoplasm] + Citrate [extracellular] <=> Succinate [extracellular] + Citrate [cytoplasm]. T00158c, no gene assigned.
- ATP [cytoplasm] + H2O [cytoplasm] + Citrate [cytoplasm] => ADP [cytoplasm] + Orthophosphate [cytoplasm] + Citrate [extracellular]. T00158b, no gene assigned.
- ATP [cytoplasm] + H2O [cytoplasm] + Citrate [extracellular] => ADP [cytoplasm] + Orthophosphate [cytoplasm] + Citrate [cytoplasm]. T00158a, no gene assigned.
- ATP [cytoplasm] + H2O [cytoplasm] + Succinate [extracellular] => ADP [cytoplasm] + Orthophosphate [cytoplasm] + Succinate [cytoplasm]. T00042a, encoded by dctA [Rv2443].
- ATP [cytoplasm] + H2O [cytoplasm] + Succinate [cytoplasm] => ADP [cytoplasm] + Orthophosphate [cytoplasm] + Succinate [extracellular]. T00042b, encoded by dctA [Rv2443].
- ATP [cytoplasm] + H2O [cytoplasm] + Sulfate [cytoplasm] => ADP [cytoplasm] + Orthophosphate [cytoplasm] + Sulfate [extracellular]. T00059b, encoded by cysA1 [Rv2397c] and cysW [Rv2398c] and cysT [Rv2399c] and subI [Rv2400c] and Rv1739c.
- ATP [cytoplasm] + H2O [cytoplasm] + Sulfate [extracellular] => ADP [cytoplasm] + Orthophosphate [cytoplasm] + Sulfate [cytoplasm]. T00059a, encoded by cysA1 [Rv2397c] and cysW [Rv2398c] and cysT [Rv2399c] and subI [Rv2400c] and Rv1739c.
- ATP [cytoplasm] + H2O [cytoplasm] + L-Leucine [extracellular] => ADP [cytoplasm] + Orthophosphate [cytoplasm] + L-Leucine [cytoplasm]. T00123a, no gene assigned.
- ATP [cytoplasm] + H2O [cytoplasm] + L-Leucine [cytoplasm] => ADP [cytoplasm] + Orthophosphate [cytoplasm] + L-Leucine [extracellular]. T00123b, no gene assigned.
- ATP [cytoplasm] + H2O [cytoplasm] + D-Glutamate [cytoplasm] => ADP [cytoplasm] + Orthophosphate [cytoplasm] + D-Glutamate [extracellular]. T00217b, no gene assigned.
- ATP [cytoplasm] + H2O [cytoplasm] + D-Glutamate [extracellular] => ADP [cytoplasm] + Orthophosphate [cytoplasm] + D-Glutamate [cytoplasm]. T00217a, no gene assigned.
- ATP [cytoplasm] + H2O [cytoplasm] + 4-Aminobytanoate [cytoplasm] => ADP [cytoplasm] + Orthophosphate [cytoplasm] + 4-Aminobytanoate [extracellular]. T00334b, encoded by gabP [Rv0522].
- ATP [cytoplasm] + H2O [cytoplasm] + 4-Aminobytanoate [extracellular] => ADP [cytoplasm] + Orthophosphate [cytoplasm] + 4-Aminobytanoate [cytoplasm]. T00334a, encoded by gabP [Rv0522].
- ATP [cytoplasm] + H2O [cytoplasm] + L-Glutamine [cytoplasm] => ADP [cytoplasm] + Orthophosphate [cytoplasm] + L-Glutamine [extracellular]. T00064b, encoded by glnH [Rv0411c] and Rv0072 and Rv0073 and Rv2563 and glnQ [Rv2564].
- ATP [cytoplasm] + H2O [cytoplasm] + L-Glutamine [extracellular] => ADP [cytoplasm] + Orthophosphate [cytoplasm] + L-Glutamine [cytoplasm]. T00064a, encoded by glnH [Rv0411c] and Rv0072 and Rv0073 and Rv2563 and glnQ [Rv2564].
- ATP [cytoplasm] + H2O [cytoplasm] + (S)-Malate [extracellular] => ADP [cytoplasm] + Orthophosphate [cytoplasm] + (S)-Malate [cytoplasm]. T00149a, encoded by dctA [Rv2443].
- ATP [cytoplasm] + H2O [cytoplasm] + (S)-Malate [cytoplasm] => ADP [cytoplasm] + Orthophosphate [cytoplasm] + (S)-Malate [extracellular]. T00149b, encoded by dctA [Rv2443].
- ATP [cytoplasm] + H2O [cytoplasm] + LL-2,6-Diaminoheptanedioate [cytoplasm] => ADP [cytoplasm] + Orthophosphate [cytoplasm] + LL-2,6-Diaminoheptanedioate [extracellular]. T00666b, no gene assigned.
- ATP [cytoplasm] + H2O [cytoplasm] + LL-2,6-Diaminoheptanedioate [extracellular] => ADP [cytoplasm] + Orthophosphate [cytoplasm] + LL-2,6-Diaminoheptanedioate [cytoplasm]. T00666a, no gene assigned.
- ATP [cytoplasm] + H2O [cytoplasm] + D-Glucose [cytoplasm] => ADP [cytoplasm] + Orthophosphate [cytoplasm] + D-Glucose [extracellular]. T00031b, encoded by (uspA [Rv2316] and uspB [Rv2317] and uspC [Rv2318]) or (lpqY [Rv1235] and sugA [Rv1236] and sugB [Rv1237] and sugC [Rv1238]) or (Rv2038c and Rv2039c and Rv2040c and Rv2041c).
- ATP [cytoplasm] + H2O [cytoplasm] + D-Glucose [extracellular] => ADP [cytoplasm] + Orthophosphate [cytoplasm] + D-Glucose [cytoplasm]. T00031a, encoded by (uspA [Rv2316] and uspB [Rv2317] and uspC [Rv2318]) or (lpqY [Rv1235] and sugA [Rv1236] and sugB [Rv1237] and sugC [Rv1238]) or (Rv2038c and Rv2039c and Rv2040c and Rv2041c).
- ATP [cytoplasm] + H2O [cytoplasm] + L-Valine [cytoplasm] => ADP [cytoplasm] + Orthophosphate [cytoplasm] + L-Valine [extracellular]. T00183b, no gene assigned.
- ATP [cytoplasm] + H2O [cytoplasm] + L-Valine [extracellular] => ADP [cytoplasm] + Orthophosphate [cytoplasm] + L-Valine [cytoplasm]. T00183a, no gene assigned.
- 2 H+ [cytoplasm] + Manganese cation [extracellular] <=> 2 H+ [extracellular] + Manganese cation [cytoplasm]. T00034, encoded by mntH [Rv0924c].
- ATP [cytoplasm] + H2O [cytoplasm] + Manganese cation [cytoplasm] => ADP [cytoplasm] + Orthophosphate [cytoplasm] + Manganese cation [extracellular]. T0034b, encoded by Rv2059 and Rv2060 and Rv2061c.
- ATP [cytoplasm] + H2O [cytoplasm] + Manganese cation [extracellular] => ADP [cytoplasm] + Orthophosphate [cytoplasm] + Manganese cation [cytoplasm]. T0034a, encoded by Rv2059 and Rv2060 and Rv2061c.
- ATP [cytoplasm] + H2O [cytoplasm] + Potassium [cytoplasm] => ADP [cytoplasm] + Orthophosphate [cytoplasm] + Potassium [extracellular]. T00238b, encoded by ceoB [Rv2691] and ceoC [Rv2692].
- ATP [cytoplasm] + H2O [cytoplasm] + Potassium [extracellular] => ADP [cytoplasm] + Orthophosphate [cytoplasm] + Potassium [cytoplasm]. T00238a, encoded by ceoB [Rv2691] and ceoC [Rv2692].
- H+ [cytoplasm] + L-Lysine [extracellular] + Cadaverine [cytoplasm] <=> H+ [extracellular] + L-Lysine [cytoplasm] + Cadaverine [extracellular]. T01672, no gene assigned.
- ATP [cytoplasm] + H2O [cytoplasm] + L-Lysine [cytoplasm] => ADP [cytoplasm] + Orthophosphate [cytoplasm] + L-Lysine [extracellular]. T00047b, encoded by rocE [Rv2320c].
- ATP [cytoplasm] + H2O [cytoplasm] + L-Lysine [extracellular] => ADP [cytoplasm] + Orthophosphate [cytoplasm] + L-Lysine [cytoplasm]. T00047a, encoded by rocE [Rv2320c].
- ATP [cytoplasm] + H2O [cytoplasm] + Nickel [extracellular] => ADP [cytoplasm] + Orthophosphate [cytoplasm] + Nickel [cytoplasm]. T00291a (EC 3.6.3.-), encoded by nicT [Rv2856].
- ATP [cytoplasm] + H2O [cytoplasm] + Nickel [cytoplasm] => ADP [cytoplasm] + Orthophosphate [cytoplasm] + Nickel [extracellular]. T00291b (EC 3.6.3.-), encoded by nicT [Rv2856].
- ATP [cytoplasm] + H2O [cytoplasm] + L-Cysteine [extracellular] => ADP [cytoplasm] + Orthophosphate [cytoplasm] + L-Cysteine [cytoplasm]. T00097a, no gene assigned.
- ATP [cytoplasm] + H2O [cytoplasm] + L-Cysteine [cytoplasm] => ADP [cytoplasm] + Orthophosphate [cytoplasm] + L-Cysteine [extracellular]. T00097b, no gene assigned.
- ATP [cytoplasm] + H2O [cytoplasm] + Ribose [extracellular] => ADP [cytoplasm] + Orthophosphate [cytoplasm] + Ribose [cytoplasm]. T00121a, encoded by (uspA [Rv2316] and uspB [Rv2317] and uspC [Rv2318]) or (lpqY [Rv1235] and sugA [Rv1236] and sugB [Rv1237] and sugC [Rv1238]) or (Rv2038c and Rv2039c and Rv2040c and Rv2041c).
- ATP [cytoplasm] + H2O [cytoplasm] + Ribose [cytoplasm] => ADP [cytoplasm] + Orthophosphate [cytoplasm] + Ribose [extracellular]. T00121b, encoded by (uspA [Rv2316] and uspB [Rv2317] and uspC [Rv2318]) or (lpqY [Rv1235] and sugA [Rv1236] and sugB [Rv1237] and sugC [Rv1238]) or (Rv2038c and Rv2039c and Rv2040c and Rv2041c).
- ATP [cytoplasm] + H2O [cytoplasm] + Cobalt ion [extracellular] => ADP [cytoplasm] + Orthophosphate [cytoplasm] + Cobalt ion [cytoplasm]. T00175a, no gene assigned.
- ATP [cytoplasm] + H2O [cytoplasm] + Cobalt ion [cytoplasm] => ADP [cytoplasm] + Orthophosphate [cytoplasm] + Cobalt ion [extracellular]. T00175b, no gene assigned.
- ATP [cytoplasm] + H2O [cytoplasm] + Cadmium [cytoplasm] => ADP [cytoplasm] + Orthophosphate [cytoplasm] + Cadmium [extracellular]. T00291b (EC 3.6.3.-), encoded by ctpD [Rv1469].
- ATP [cytoplasm] + H2O [cytoplasm] + Cadmium [extracellular] => ADP [cytoplasm] + Orthophosphate [cytoplasm] + Cadmium [cytoplasm]. T00291a (EC 3.6.3.-), encoded by ctpD [Rv1469].
- ATP [cytoplasm] + H2O [cytoplasm] + Chloride [extracellular] => ADP [cytoplasm] + Orthophosphate [cytoplasm] + Chloride [cytoplasm]. T00698a (EC 3.6.3.-), no gene assigned.
- ATP [cytoplasm] + H2O [cytoplasm] + Chloride [cytoplasm] => ADP [cytoplasm] + Orthophosphate [cytoplasm] + Chloride [extracellular]. T00698b (EC 3.6.3.-), no gene assigned.
- ATP [cytoplasm] + H2O [cytoplasm] + Magnesium cation [cytoplasm] => ADP [cytoplasm] + Orthophosphate [cytoplasm] + Magnesium cation [extracellular]. T00305b (EC 3.6.3.1), encoded by mgtE [Rv0362] or ctpI [Rv0107c] or corA [Rv1239c] or mgtC [Rv1811].
- ATP [cytoplasm] + H2O [cytoplasm] + Magnesium cation [extracellular] => ADP [cytoplasm] + Orthophosphate [cytoplasm] + Magnesium cation [cytoplasm]. T00305a (EC 3.6.3.1), encoded by mgtE [Rv0362] or ctpI [Rv0107c] or corA [Rv1239c] or mgtC [Rv1811].
- ATP [cytoplasm] + H2O [cytoplasm] + L-Proline [cytoplasm] => ADP [cytoplasm] + Orthophosphate [cytoplasm] + L-Proline [extracellular]. T00148b, encoded by proZ [Rv3756c] and proW [Rv3757c] and proV [Rv3758c] and proX [Rv3759c].
- ATP [cytoplasm] + H2O [cytoplasm] + L-Proline [extracellular] => ADP [cytoplasm] + Orthophosphate [cytoplasm] + L-Proline [cytoplasm]. T00148a, encoded by proZ [Rv3756c] and proW [Rv3757c] and proV [Rv3758c] and proX [Rv3759c].
- ATP [cytoplasm] + H2O [cytoplasm] + Molybdate [cytoplasm] => ADP [cytoplasm] + Orthophosphate [cytoplasm] + Molybdate [extracellular]. T06232b, encoded by modA [Rv1857] and modB [Rv1858] and modC [Rv1859].
- ATP [cytoplasm] + H2O [cytoplasm] + Molybdate [extracellular] => ADP [cytoplasm] + Orthophosphate [cytoplasm] + Molybdate [cytoplasm]. T06232a, encoded by modA [Rv1857] and modB [Rv1858] and modC [Rv1859].
- ATP [cytoplasm] + H2O [cytoplasm] + L-Isoleucine [extracellular] => ADP [cytoplasm] + Orthophosphate [cytoplasm] + L-Isoleucine [cytoplasm]. T00407a, no gene assigned.
- ATP [cytoplasm] + H2O [cytoplasm] + L-Isoleucine [cytoplasm] => ADP [cytoplasm] + Orthophosphate [cytoplasm] + L-Isoleucine [extracellular]. T00407b, no gene assigned.
- ATP [cytoplasm] + H2O [cytoplasm] + L-Threonine [cytoplasm] => ADP [cytoplasm] + Orthophosphate [cytoplasm] + L-Threonine [extracellular]. T00188b, no gene assigned.
- ATP [cytoplasm] + H2O [cytoplasm] + L-Threonine [extracellular] => ADP [cytoplasm] + Orthophosphate [cytoplasm] + L-Threonine [cytoplasm]. T00188a, no gene assigned.
- ATP [cytoplasm] + H2O [cytoplasm] + Zinc cation [extracellular] => ADP [cytoplasm] + Orthophosphate [cytoplasm] + Zinc cation [cytoplasm]. T00038a (EC 3.6.3.-), encoded by ctpI [Rv0107c].
- ATP [cytoplasm] + H2O [cytoplasm] + Zinc cation [cytoplasm] => ADP [cytoplasm] + Orthophosphate [cytoplasm] + Zinc cation [extracellular]. T00038b (EC 3.6.3.-), encoded by ctpI [Rv0107c].
- ATP [cytoplasm] + H2O [cytoplasm] + L-Alanine [extracellular] => ADP [cytoplasm] + Orthophosphate [cytoplasm] + L-Alanine [cytoplasm]. T00041a, encoded by cycA [Rv1704c].
- ATP [cytoplasm] + H2O [cytoplasm] + L-Alanine [cytoplasm] => ADP [cytoplasm] + Orthophosphate [cytoplasm] + L-Alanine [extracellular]. T00041b, encoded by cycA [Rv1704c].
- ATP [cytoplasm] + H2O [cytoplasm] + L-Glutamate [cytoplasm] => ADP [cytoplasm] + Orthophosphate [cytoplasm] + L-Glutamate [extracellular]. T00025b, no gene assigned.
- ATP [cytoplasm] + H2O [cytoplasm] + L-Glutamate [extracellular] => ADP [cytoplasm] + Orthophosphate [cytoplasm] + L-Glutamate [cytoplasm]. T00025a, no gene assigned.
- ATP [cytoplasm] + H2O [cytoplasm] + Maltose [cytoplasm] => ADP [cytoplasm] + Orthophosphate [cytoplasm] + Maltose [extracellular]. T00208b, encoded by (uspA [Rv2316] and uspB [Rv2317] and uspC [Rv2318]) or (lpqY [Rv1235] and sugA [Rv1236] and sugB [Rv1237] and sugC [Rv1238]) or (Rv2038c and Rv2039c and Rv2040c and Rv2041c).
- ATP [cytoplasm] + H2O [cytoplasm] + Maltose [extracellular] => ADP [cytoplasm] + Orthophosphate [cytoplasm] + Maltose [cytoplasm]. T00208a, encoded by (uspA [Rv2316] and uspB [Rv2317] and uspC [Rv2318]) or (lpqY [Rv1235] and sugA [Rv1236] and sugB [Rv1237] and sugC [Rv1238]) or (Rv2038c and Rv2039c and Rv2040c and Rv2041c).
- ATP [cytoplasm] + H2O [cytoplasm] + Choline [extracellular] => ADP [cytoplasm] + Orthophosphate [cytoplasm] + Choline [cytoplasm]. T00114a, encoded by proZ [Rv3756c] and proW [Rv3757c] and proV [Rv3758c] and proX [Rv3759c].
- ATP [cytoplasm] + H2O [cytoplasm] + Choline [cytoplasm] => ADP [cytoplasm] + Orthophosphate [cytoplasm] + Choline [extracellular]. T00114b, encoded by proZ [Rv3756c] and proW [Rv3757c] and proV [Rv3758c] and proX [Rv3759c].
- ATP [cytoplasm] + H2O [cytoplasm] + L-Methionine [cytoplasm] => ADP [cytoplasm] + Orthophosphate [cytoplasm] + L-Methionine [extracellular]. T00073b, no gene assigned.
- ATP [cytoplasm] + H2O [cytoplasm] + L-Methionine [extracellular] => ADP [cytoplasm] + Orthophosphate [cytoplasm] + L-Methionine [cytoplasm]. T00073a, no gene assigned.
- ATP [cytoplasm] + H2O [cytoplasm] + L-Ornithine [extracellular] => ADP [cytoplasm] + Orthophosphate [cytoplasm] + L-Ornithine [cytoplasm]. T00077a, encoded by rocE [Rv2320c].
- ATP [cytoplasm] + H2O [cytoplasm] + L-Ornithine [cytoplasm] => ADP [cytoplasm] + Orthophosphate [cytoplasm] + L-Ornithine [extracellular]. T00077b, encoded by rocE [Rv2320c].
- ATP [cytoplasm] + H2O [cytoplasm] + L-Aspartate [extracellular] => ADP [cytoplasm] + Orthophosphate [cytoplasm] + L-Aspartate [cytoplasm]. T00049a, encoded by ansP2 [Rv0346c] or ansP1 [Rv2127].
- ATP [cytoplasm] + H2O [cytoplasm] + L-Aspartate [cytoplasm] => ADP [cytoplasm] + Orthophosphate [cytoplasm] + L-Aspartate [extracellular]. T00049b, encoded by ansP2 [Rv0346c] or ansP1 [Rv2127].
- ATP [cytoplasm] + H2O [cytoplasm] + L-Histidine [extracellular] => ADP [cytoplasm] + Orthophosphate [cytoplasm] + L-Histidine [cytoplasm]. T00135a, no gene assigned.
- ATP [cytoplasm] + H2O [cytoplasm] + L-Histidine [cytoplasm] => ADP [cytoplasm] + Orthophosphate [cytoplasm] + L-Histidine [extracellular]. T00135b, no gene assigned.
- ATP [cytoplasm] + H2O [cytoplasm] + sn-Glycerol 3-phosphate [extracellular] => ADP [cytoplasm] + Orthophosphate [cytoplasm] + sn-Glycerol 3-phosphate [cytoplasm]. T00093a, encoded by ugpC [Rv2832c] and ugpB [Rv2833c] and ugpE [Rv2834c] and ugpA [Rv2835c].
- ATP [cytoplasm] + H2O [cytoplasm] + sn-Glycerol 3-phosphate [cytoplasm] => ADP [cytoplasm] + Orthophosphate [cytoplasm] + sn-Glycerol 3-phosphate [extracellular]. T00093b, encoded by ugpC [Rv2832c] and ugpB [Rv2833c] and ugpE [Rv2834c] and ugpA [Rv2835c].
- ATP [cytoplasm] + H2O [cytoplasm] + L-Asparagine [cytoplasm] => ADP [cytoplasm] + Orthophosphate [cytoplasm] + L-Asparagine [extracellular]. T00152b, encoded by ansP2 [Rv0346c].
- ATP [cytoplasm] + H2O [cytoplasm] + L-Asparagine [extracellular] => ADP [cytoplasm] + Orthophosphate [cytoplasm] + L-Asparagine [cytoplasm]. T00152a, encoded by ansP2 [Rv0346c].
- ATP [cytoplasm] + H2O [cytoplasm] + L-Arginine [cytoplasm] => ADP [cytoplasm] + Orthophosphate [cytoplasm] + L-Arginine [extracellular]. T00062b, encoded by gabP [Rv0522] or rocE [Rv2320c] or Rv3253c or Rv1999c or Rv1979c.
- ATP [cytoplasm] + H2O [cytoplasm] + L-Arginine [extracellular] => ADP [cytoplasm] + Orthophosphate [cytoplasm] + L-Arginine [cytoplasm]. T00062a, encoded by gabP [Rv0522] or rocE [Rv2320c] or Rv3253c or Rv1999c or Rv1979c.
- ATP [cytoplasm] + H2O [cytoplasm] + Copper cation [extracellular] => ADP [cytoplasm] + Orthophosphate [cytoplasm] + Copper cation [cytoplasm]. T00070a (EC 3.6.3.-), encoded by ctpA [Rv0092] or ctpB [Rv0103c].
- ATP [cytoplasm] + H2O [cytoplasm] + Copper cation [cytoplasm] => ADP [cytoplasm] + Orthophosphate [cytoplasm] + Copper cation [extracellular]. T00070b (EC 3.6.3.-), encoded by ctpA [Rv0092] or ctpB [Rv0103c].

Genes: cysA1, cysW, cysT, subI, Rv1739c, amt, yjcE, Rv3236c, gabP, glnH, Rv0072, Rv0073, Rv2563, glnQ, dctA, uspA, uspB, uspC, lpqY, sugA, sugB, sugC, Rv2038c, Rv2039c, Rv2040c, Rv2041c, mntH, ceoB, ceoC, Rv0191, bacA, sugI, nicT, pstS1, pstA2, pstC1, pstB, pstS2, pstA1, pstC2, pstS3, pitA, pitB, ctpD, viuB, irtA, irtB, rocE, mgtE, ctpI, corA, mgtC, proZ, proW, proV, proX, modA, modB, modC, chaA, cycA, mce4A, mce4B, mce4C, mce4D, lprN, mce4F, yrbE4B, yrbE4A, ansP2, ansP1, narK2, narK1, narK3, narU, ugpC, ugpB, ugpE, ugpA, Rv3253c, Rv1999c, Rv1979c, ctpA, ctpB, ctpE, ctpF, ctpG, ctpV, Rv2059, Rv2060, Rv2061c